One subsystem of bin27_SPAdes_re-assembly_contigs.fa_assembly.RAST.mdl (vicru93/Community-scale-metabolic-modelling-in-AD), a genome-scale metabolic model of an organism or community that the file does not name: 18 reactions and 27 genes.
The model file names no subsystems; reactions are grouped by the subsystem or pathway that their identifiers have in BiGG, VMH, KEGG or MetaCyc, so a group may be only a fragment of its pathway.

- 2-Oxoglutarate + N-Acetylornithine ⇌ L-Glutamate + 2-Acetamido-5-oxopentanoate in the cytosol. N2-Acetyl-L-ornithine:2-oxoglutarate aminotransferase (EC 2.6.1.11), encoded by bin27_SPAdes_re-assembly_contigs.fa_assembly.RAST.CDS.174 and bin27_SPAdes_re-assembly_contigs.fa_assembly.RAST.CDS.174_mRNA.
- Acetyl-CoA + L-Glutamate → CoA + H+ + N-Acetyl-L-glutamate in the cytosol. Acetyl-CoA:L-glutamate N-acetyltransferase (EC 2.3.1.1), encoded by bin27_SPAdes_re-assembly_contigs.fa_assembly.RAST.CDS.629 or (bin27_SPAdes_re-assembly_contigs.fa_assembly.RAST.CDS.3031_mRNA and bin27_SPAdes_re-assembly_contigs.fa_assembly.RAST.CDS.3031 and bin27_SPAdes_re-assembly_contigs.fa_assembly.RAST.CDS.3030_mRNA and bin27_SPAdes_re-assembly_contigs.fa_assembly.RAST.CDS.3030).
- L-Glutamate + N-Acetylornithine ⇌ Ornithine + N-Acetyl-L-glutamate in the cytosol. N2-Acetyl-L-ornithine:L-glutamate N-acetyltransferase (EC 2.3.1.35), encoded by bin27_SPAdes_re-assembly_contigs.fa_assembly.RAST.CDS.629.
- Ornithine → NH3 + L-Proline in the cytosol. L-ornithine ammonia-lyase (cyclizing; L-proline-forming) (EC 4.3.1.12), encoded by bin27_SPAdes_re-assembly_contigs.fa_assembly.RAST.CDS.573 and bin27_SPAdes_re-assembly_contigs.fa_assembly.RAST.CDS.573_mRNA.
- NADP + L-Proline ⇌ NADPH + 2 H+ + 1-Pyrroline-5-carboxylate in the cytosol. L-Proline:NADP+ 5-oxidoreductase (EC 1.5.1.2), encoded by bin27_SPAdes_re-assembly_contigs.fa_assembly.RAST.CDS.1285_mRNA and bin27_SPAdes_re-assembly_contigs.fa_assembly.RAST.CDS.1285.
- NAD + L-Proline ⇌ NADH + 2 H+ + 1-Pyrroline-5-carboxylate in the cytosol. L-Proline:NAD+ 5-oxidoreductase (EC 1.5.1.2), encoded by bin27_SPAdes_re-assembly_contigs.fa_assembly.RAST.CDS.1285_mRNA and bin27_SPAdes_re-assembly_contigs.fa_assembly.RAST.CDS.1285.
- H2O + N-Acetylornithine ⇌ Acetate + Ornithine in the cytosol. N2-Acetyl-L-ornithine amidohydrolase (EC 3.5.1.16, 3.5.1.14), encoded by bin27_SPAdes_re-assembly_contigs.fa_assembly.RAST.CDS.801 and bin27_SPAdes_re-assembly_contigs.fa_assembly.RAST.CDS.801_mRNA.
- H2O + N-Acetyl-L-citrulline ⇌ Acetate + Citrulline in the cytosol. N-acetyl-L-citrulline amidohydrolase (EC 3.5.1.16), encoded by bin27_SPAdes_re-assembly_contigs.fa_assembly.RAST.CDS.801 and bin27_SPAdes_re-assembly_contigs.fa_assembly.RAST.CDS.801_mRNA.
- Ornithine + Carbamoylphosphate → Phosphate + H+ + Citrulline in the cytosol. Carbamoyl-phosphate:L-ornithine carbamoyltransferase (EC 2.1.3.3), encoded by bin27_SPAdes_re-assembly_contigs.fa_assembly.RAST.CDS.299_mRNA and bin27_SPAdes_re-assembly_contigs.fa_assembly.RAST.CDS.299.
- Ornithine + H+ → CO2 + Putrescine in the cytosol. L-ornithine carboxy-lyase (putrescine-forming) (EC 4.1.1.17), no gene assigned.
- ATP + N-Acetyl-L-glutamate ⇌ ADP + n-acetylglutamyl-phosphate in the cytosol. ATP:N-acetyl-L-glutamate 5-phosphotransferase (EC 2.7.2.8), encoded by bin27_SPAdes_re-assembly_contigs.fa_assembly.RAST.CDS.3079_mRNA and bin27_SPAdes_re-assembly_contigs.fa_assembly.RAST.CDS.3079.
- NADPH + H+ + n-acetylglutamyl-phosphate → NADP + Phosphate + 2-Acetamido-5-oxopentanoate in the cytosol. N-acetyl-L-glutamate-5-semialdehyde:NADP+ 5-oxidoreductase (phosphrylating) (EC 1.2.1.38), encoded by bin27_SPAdes_re-assembly_contigs.fa_assembly.RAST.CDS.631_mRNA and bin27_SPAdes_re-assembly_contigs.fa_assembly.RAST.CDS.631.
- L-Arginine + H+ → CO2 + Agmatine in the cytosol. L-arginine carboxy-lyase (agmatine-forming) (EC 4.1.1.19), encoded by bin27_SPAdes_re-assembly_contigs.fa_assembly.RAST.CDS.1356_mRNA and bin27_SPAdes_re-assembly_contigs.fa_assembly.RAST.CDS.727 and bin27_SPAdes_re-assembly_contigs.fa_assembly.RAST.CDS.727_mRNA and bin27_SPAdes_re-assembly_contigs.fa_assembly.RAST.CDS.1356.
- H2O + Agmatine → NH3 + N-Carbamoylputrescine in the cytosol. Agmatine iminohydrolase (EC 3.5.3.12), encoded by bin27_SPAdes_re-assembly_contigs.fa_assembly.RAST.CDS.376 and bin27_SPAdes_re-assembly_contigs.fa_assembly.RAST.CDS.376_mRNA.
- L-Glutamate5-semialdehyde → H2O + H+ + 1-Pyrroline-5-carboxylate in the cytosol. L-glutamate 5-semialdehyde dehydratase (spontaneous), no gene assigned.
- Phosphocreatine → Phosphate + Creatinine in the cytosol. rxn05129, no gene assigned.
- H2O + H+ + Creatinine ⇌ NH3 + N-Methylhydantoin in the cytosol. Creatinine iminohydrolase (EC 3.5.4.1, 3.5.4.21), encoded by bin27_SPAdes_re-assembly_contigs.fa_assembly.RAST.CDS.2926 and bin27_SPAdes_re-assembly_contigs.fa_assembly.RAST.CDS.2926_mRNA.
- 3 H2O + 2 NAD + 2,3-diketo5-methylthio-1-phosphopentane → 4-methylthio 2-oxobutyrate + 2 NADH + Phosphate + Formate + 4 H+ in the cytosol. 2,3-diketo-5-methylthio-1-phosphopentane degradation reaction, no gene assigned.

Subsystem: Arginine and proline metabolism